One subsystem of AGORA2 Escherichia coli KTE101, a genome-scale metabolic model of Escherichia coli KTE101, version 2.01: 17 reactions and 22 genes.

1. 5aizc decarboxylase, EC 4.1.1.21
   5-amino-1-(5-phospho-D-ribosyl)imidazole-4-carboxylate + proton → 5-amino-1-(5-phospho-D-ribosyl)imidazole + Carbon dioxide  (cytosol)
   Genes: (A1WM_RS04435 and A1WM_RS04430) or A1WM_RS04435 or A1WM_RS04430
   MetaNetX MNXR81638

2. 5-Hydroxyisourate amidohydrolase
   5-Hydroxyisourate + Water ⇌ 5-Hydroxy-2-oxo-4-ureido-2,5-dihydro-1H-imidazole-5-carboxylate + proton  (cytosol)
   Genes: A1WM_RS01775 or WP_000126560.1

3. Adenosine Deaminase, EC 3.5.4.4
   Adenosine + Water + proton → Inosine + Ammonium  (cytosol)
   Genes: WP_000567490.1 or A1WM_RS20785
   Rhea 24411; KEGG R01560; MetaNetX MNXR95432

4. Purine-Nucleoside Phosphorylase (Inosine), EC 2.4.2.1, 2.4.2.15
   Inosine + hydrogenphosphate ⇌ Hypoxanthine + alpha-D-Ribose 1-phosphate  (cytosol)
   Genes: A1WM_RS06880 or WP_000224877.1
   Rhea 27649; KEGG R01863; MetaNetX MNXR103347

5. Purine-Nucleoside Phosphorylase (Deoxyinosine), EC 2.4.2.1, 2.4.2.4
   Deoxyinosine + hydrogenphosphate ⇌ 2-Deoxy-D-ribose 1-phosphate + Hypoxanthine  (cytosol)
   Genes: A1WM_RS06880 or WP_000224877.1
   Rhea 27753; KEGG R02748; MetaNetX MNXR103348

6. Purine-Nucleoside Phosphorylase (Deoxyadenosine), EC 2.4.2.1
   2-deoxyadenosine + hydrogenphosphate ⇌ 2-Deoxy-D-ribose 1-phosphate + Adenine  (cytosol)
   Genes: A1WM_RS06880 or WP_000224877.1
   Rhea 27745; KEGG R02557; MetaNetX MNXR103344

7. Purine-Nucleoside Phosphorylase (Deoxyguanosine), EC 2.4.2.1, 2.4.2.4
   Deoxyguanosine + hydrogenphosphate ⇌ 2-Deoxy-D-ribose 1-phosphate + Guanine  (cytosol)
   Genes: A1WM_RS06880 or WP_000224877.1
   Rhea 27741; KEGG R01969; MetaNetX MNXR103346

8. Guanine Deaminase, EC 3.5.4.3
   Guanine + Water + proton → Ammonium + Xanthine  (cytosol)
   Genes: (WP_001295158.1 or A1WM_RS14405) or (WP_000567490.1 or A1WM_RS20785)
   Rhea 14668; KEGG R01676; MetaNetX MNXR100464

9. Xanthine phosphoribosyltransferase, reversible, EC 2.4.2.22, 2.4.2.8
   Diphosphate + Xanthosine 5-phosphate ⇌ 5-Phospho-alpha-D-ribose 1-diphosphate + Xanthine  (cytosol)
   Genes: A1WM_RS06190 or A1WM_RS05605 or WP_001291990.1
   MetaNetX MNXR70076

10. Xanthine:NAD+ Oxidoreductase, EC 1.17.1.4
   Water + Nicotinamide adenine dinucleotide + Xanthine → proton + Nicotinamide adenine dinucleotide - reduced + Urate  (cytosol)
   Genes: A1WM_RS05555 or (A1WM_RS14490 and A1WM_RS14485 and A1WM_RS14480)
   MetaNetX MNXR5348

11. Purine-Nucleoside Phosphorylase (Guanosine), EC 2.4.2.1, 2.4.2.15
   Guanosine + hydrogenphosphate ⇌ Guanine + alpha-D-Ribose 1-phosphate  (cytosol)
   Genes: A1WM_RS06880 or WP_000224877.1
   Rhea 13236; KEGG R02147; MetaNetX MNXR103345

12. Purine nucleoside:orthophosphate ribosyltransferase
   Nebularine + hydrogenphosphate ⇌ Purine + alpha-D-Ribose 1-phosphate  (cytosol)
   Genes: WP_000224877.1

13. adenosine hydrolase, EC 3.2.2.8
   Adenosine + Water → Adenine + D-ribose  (cytosol)
   Genes: A1WM_RS18085 or A1WM_RS06655
   MetaNetX MNXR68287

14. allantoinase, EC 3.5.2.5
   Allantoin + Water → allantoate + proton  (cytosol)
   Genes: A1WM_RS04485
   MetaNetX MNXR81659

15. 5-Nucleotidase (IMP), EC 3.1.3.5, 3.1.3.99
   Water + IMP → Inosine + hydrogenphosphate  (cytosol)
   Genes: A1WM_RS04615
   Rhea 27721; KEGG R01126; MetaNetX MNXR102030

16. ureidoglycolate dehydrogenase, EC 1.1.1.154
   Nicotinamide adenine dinucleotide + (-)-Ureidoglycolate → proton + Nicotinamide adenine dinucleotide - reduced + Oxalureate  (cytosol)
   Genes: A1WM_RS04460 or A1WM_RS04460
   MetaNetX MNXR5296

17. (S)-urdglyc[c]:nad[c]P+ oxidoreductase, EC 1.1.1.154
   Nicotinamide adenine dinucleotide phosphate + (-)-Ureidoglycolate ⇌ proton + Nicotinamide adenine dinucleotide phosphate - reduced + Oxalureate  (cytosol)
   Genes: A1WM_RS04460 or A1WM_RS04460
   MetaNetX MNXR6856

Genes: A1WM_RS04435, A1WM_RS04430, A1WM_RS01775, WP_000126560.1, WP_000567490.1, A1WM_RS20785, A1WM_RS18085, A1WM_RS06655, A1WM_RS04485, WP_001295158.1, A1WM_RS14405, A1WM_RS04615, WP_000224877.1, A1WM_RS06880, A1WM_RS04460, A1WM_RS06190, A1WM_RS05605, WP_001291990.1, A1WM_RS05555, A1WM_RS14490, A1WM_RS14485, A1WM_RS14480

Subsystem: Purine catabolism